Thiamine metabolism in an organism or community that the file does not name
Subsystem of SRR9220396.asm1 (Gibbons-Lab/2021_microbiome_course_data), a genome-scale metabolic model of an organism or community that the file does not name. It holds 3 reactions and 2 genes.
The model file names no subsystems; reactions are grouped by the subsystem or pathway that their identifiers have in BiGG, VMH, KEGG or MetaCyc, so a group may be only a fragment of its pathway.

1. Thiamin phosphatase, EC 3.1.3.2
   H2O + Thiamin monophosphate => Phosphate + Thiamin  (cytosol)
   Genes: k141_213_47

2. Thiamine diphosphokinase, EC 2.7.6.2
   ATP + Thiamin => AMP + H+ + Thiamine diphosphate  (cytosol)
   Genes: k141_41_39

3. Thiaminase, EC 3.5.99.2
   H2O + Thiamin => 4-Amino-5-hydroxymethyl-2-methylpyrimidine + 4-Methyl-5-(2-hydroxyethyl)-thiazole + H+  (cytosol)